iECO26_1355 (pascalaldo/bigg_models_data): Transport, Inner Membrane (part 2 of 2)
Organism: an organism or community that the file does not name
329 reactions and 241 genes.

171. L-histidine reversible transport via proton symport (periplasm) (HISt2rpp)
   H+ [periplasm] + L-Histidine [periplasm] <=> H+ [cytosol] + L-Histidine [cytosol]
   Genes: ECO26_0114

172. L-homoserineserine efflux via proton symport (HOMt2pp)
   H+ [periplasm] + L-Homoserine [cytosol] => H+ [cytosol] + L-Homoserine [periplasm]
   Genes: ECO26_0940 or ECO26_4761

173. 3-(3-hydroxyphenyl)propionate transport via proton symport, reversible (periplasm) (HPPPNt2rpp)
   H+ [periplasm] + 3-(3-hydroxy-phenyl)propionate [periplasm] <=> H+ [cytosol] + 3-(3-hydroxy-phenyl)propionate [cytosol]
   Genes: ECO26_0389

174. Hypoxanthine transport (periplasm) (HYXNtpp)
   Hypoxanthine [periplasm] <=> Hypoxanthine [cytosol]

175. L-isoleucine transport via ABC system (periplasm) (ILEabcpp)
   H2O [cytosol] + L-Isoleucine [periplasm] + ATP [cytosol] => L-Isoleucine [cytosol] + ADP [cytosol] + H+ [cytosol] + Phosphate [cytosol]
   Genes: ECO26_4541 and ECO26_4542 and ECO26_4544 and ECO26_4547 and ECO26_4543

176. L-isoleucine reversible transport via proton symport (periplasm) (ILEt2rpp)
   L-Isoleucine [periplasm] + H+ [periplasm] <=> L-Isoleucine [cytosol] + H+ [cytosol]
   Genes: ECO26_0433

177. Indole transport via proton symport, reversible (periplasm) (INDOLEt2rpp)
   Indole [periplasm] + H+ [periplasm] <=> Indole [cytosol] + H+ [cytosol]
   Genes: ECO26_4267

178. Na+/myo-inositol symporter (periplasm) (INOSTt4pp)
   Sodium [periplasm] + myo-Inositol [periplasm] => Sodium [cytosol] + myo-Inositol [cytosol]
   Genes: ECO26_4903

179. inosine transport in via proton symport (periplasm) (INSt2pp)
   Inosine [periplasm] + H+ [periplasm] => Inosine [cytosol] + H+ [cytosol]
   Genes: ECO26_4066

180. inosine transport in via proton symport, reversible (periplasm) (INSt2rpp)
   Inosine [periplasm] + H+ [periplasm] <=> Inosine [cytosol] + H+ [cytosol]
   Genes: ECO26_3458

181. isethionate transport via ABC system (periplasm) (ISETACabcpp)
   H2O [cytosol] + Isethionic acid [periplasm] + ATP [cytosol] => ADP [cytosol] + Isethionic acid [cytosol] + H+ [cytosol] + Phosphate [cytosol]
   Genes: (ECO26_0398 and ECO26_0399 and ECO26_0400) or (ECO26_1063 and ECO26_1060 and ECO26_1061)

182. KDO(2)-lipid IV A transport via ABC system (periplasm) (K2L4Aabcpp)
   KDO(2)-lipid IV(A) [cytosol] + H2O [cytosol] + ATP [cytosol] => ADP [cytosol] + KDO(2)-lipid IV(A) [periplasm] + H+ [cytosol] + Phosphate [cytosol]
   Genes: ECO26_1040

183. L-lactate reversible transport via proton symport (periplasm) (L-LACt2rpp)
   L-Lactate [periplasm] + H+ [periplasm] <=> L-Lactate [cytosol] + H+ [cytosol]
   Genes: ECO26_4994

184. L-alanyl-D-glutamate transport in via proton symport (periplasm) (LALADGLUtpp)
   L-alanine-D-glutamate [periplasm] + H+ [periplasm] => H+ [cytosol] + L-alanine-D-glutamate [cytosol]
   Genes: ECO26_2363 or ECO26_4583 or ECO26_5242 or ECO26_0770

185. L-alanyl-L-glutamate transport in via proton symport (periplasm) (LALALGLUtpp)
   L-alanine-L-glutamate [periplasm] + H+ [periplasm] => L-alanine-L-glutamate [cytosol] + H+ [cytosol]
   Genes: ECO26_2363 or ECO26_4583 or ECO26_5242 or ECO26_0770

186. L-leucine transport via ABC system (periplasm) (LEUabcpp)
   H2O [cytosol] + ATP [cytosol] + L-Leucine [periplasm] => ADP [cytosol] + L-Leucine [cytosol] + H+ [cytosol] + Phosphate [cytosol]
   Genes: (ECO26_4541 and ECO26_4542 and ECO26_4544 and ECO26_4547 and ECO26_4543) or (ECO26_4541 and ECO26_4542 and ECO26_4544 and ECO26_4545 and ECO26_4543)

187. L-leucine reversible transport via proton symport (periplasm) (LEUt2rpp)
   H+ [periplasm] + L-Leucine [periplasm] <=> L-Leucine [cytosol] + H+ [cytosol]
   Genes: ECO26_0433

188. Lipoate transport via proton symport (periplasm) (LIPOt2pp)
   H+ [periplasm] + Lipoate [periplasm] => H+ [cytosol] + Lipoate [cytosol]

189. L-Lyxose transport via proton symport (periplasm) (LYXt2pp)
   L-Lyxose [periplasm] + H+ [periplasm] => L-Lyxose [cytosol] + H+ [cytosol]
   Genes: ECO26_4677

190. D-Malate transport via proton symport (2 H) (periplasm) (MALDt2_2pp)
   2 H+ [periplasm] + D-Malate [periplasm] => 2 H+ [cytosol] + D-Malate [cytosol]
   Genes: ECO26_4618

191. maltohexaose transport via ABC system (periplasm) (MALTHXabcpp)
   H2O [cytosol] + Maltohexaose [periplasm] + ATP [cytosol] => ADP [cytosol] + H+ [cytosol] + Maltohexaose [cytosol] + Phosphate [cytosol]
   Genes: ECO26_5149 and malF and malG and ECO26_5150

192. maltopentaose transport via ABC system (periplasm) (MALTPTabcpp)
   H2O [cytosol] + Maltopentaose [periplasm] + ATP [cytosol] => ADP [cytosol] + H+ [cytosol] + Phosphate [cytosol] + Maltopentaose [cytosol]
   Genes: ECO26_5149 and malF and malG and ECO26_5150

193. Maltotriose transport via ABC system (periplasm) (MALTTRabcpp), EC 3.6.3
   H2O [cytosol] + ATP [cytosol] + Maltotriose [periplasm] => ADP [cytosol] + Phosphate [cytosol] + Maltotriose [cytosol] + H+ [cytosol]
   Genes: ECO26_5149 and malF and malG and ECO26_5150

194. maltotetraose transport via ABC system (periplasm) (MALTTTRabcpp), EC 3.6.3
   H2O [cytosol] + ATP [cytosol] + Maltotetraose [periplasm] => ADP [cytosol] + H+ [cytosol] + Phosphate [cytosol] + Maltotetraose [cytosol]
   Genes: ECO26_5149 and malF and malG and ECO26_5150

195. maltose transport via ABC system (periplasm) (MALTabcpp), EC 3.6.3.19
   Maltose [periplasm] + H2O [cytosol] + ATP [cytosol] => Maltose [cytosol] + ADP [cytosol] + H+ [cytosol] + Phosphate [cytosol]
   Genes: ECO26_5149 and malF and malG and ECO26_5150

196. maltose transport via PEP:Pyr PTS (periplasm) (MALTptspp)
   Phosphoenolpyruvate [cytosol] + Maltose [periplasm] => Pyruvate [cytosol] + Maltose 6'-phosphate [cytosol]
   Genes: ECO26_3470 and ECO26_2349 and ECO26_3468 and ECO26_3469

197. Mannose-6-phosphate transport via phosphate antiport (periplasm) (MAN6Pt6_2pp)
   2 Phosphate [cytosol] + D-Mannose 6-phosphate [periplasm] => 2 Phosphate [periplasm] + D-Mannose 6-phosphate [cytosol]
   Genes: ECO26_4917

198. 2-O-alpha-mannosyl-D-glycerate transport via PEP:Pyr PTS (periplasm) (MANGLYCptspp)
   Phosphoenolpyruvate [cytosol] + 2(alpha-D-Mannosyl)-D-glycerate [periplasm] => 2(alpha-D-Mannosyl-6-phosphate)-D-glycerate [cytosol] + Pyruvate [cytosol]
   Genes: ECO26_0791 and ECO26_3468 and ECO26_3469

199. D-mannose transport via PEP:Pyr PTS (periplasm) (MANptspp)
   Phosphoenolpyruvate [cytosol] + D-Mannose [periplasm] => Pyruvate [cytosol] + D-Mannose 6-phosphate [cytosol]
   Genes: ECO26_2587 and ECO26_2588 and ECO26_2589 and ECO26_3468 and ECO26_3469

200. Methanol reversible transport via diffusion (periplasm) (MEOHtrpp)
   Methanol [periplasm] <=> Methanol [cytosol]
   Genes: none (spontaneous)

201. D-methionine transport via ABC system (periplasm) (METDabcpp)
   D-Methionine [periplasm] + H2O [cytosol] + ATP [cytosol] => D-Methionine [cytosol] + ADP [cytosol] + Phosphate [cytosol] + H+ [cytosol]
   Genes: ECO26_0203 and ECO26_0204 and ECO26_0202

202. L-methionine S-oxide transport via ABC system (periplasm) (METSOX1abcpp)
   H2O [cytosol] + ATP [cytosol] + L-Methionine Sulfoxide [periplasm] => ADP [cytosol] + H+ [cytosol] + Phosphate [cytosol] + L-Methionine Sulfoxide [cytosol]

203. L-methionine R-oxide transport via ABC system (periplasm) (METSOX2abcpp)
   L-methionine-R-sulfoxide [periplasm] + H2O [cytosol] + ATP [cytosol] => L-methionine-R-sulfoxide [cytosol] + Phosphate [cytosol] + ADP [cytosol] + H+ [cytosol]

204. L-methionine transport via ABC system (periplasm) (METabcpp)
   H2O [cytosol] + ATP [cytosol] + L-Methionine [periplasm] => L-Methionine [cytosol] + ADP [cytosol] + Phosphate [cytosol] + H+ [cytosol]
   Genes: ECO26_0203 and ECO26_0204 and ECO26_0202

205. mannitol transport via PEP:Pyr PTS (periplasm) (MNLptspp)
   Phosphoenolpyruvate [cytosol] + D-Mannitol [periplasm] => Pyruvate [cytosol] + D-Mannitol 1-phosphate [cytosol]
   Genes: ECO26_5001 and ECO26_3468 and ECO26_3469

206. manganese (Mn+2) transport in via proton symport (periplasm) (MNt2pp)
   Mn2+ [periplasm] + H+ [periplasm] => H+ [cytosol] + Mn2+ [cytosol]
   Genes: ECO26_3451

207. methanesulfonate transport via ABC system (periplasm) (MSO3abcpp)
   methanesulfonate [periplasm] + H2O [cytosol] + ATP [cytosol] => ADP [cytosol] + methanesulfonate [cytosol] + H+ [cytosol] + Phosphate [cytosol]
   Genes: ECO26_1063 and ECO26_1060 and ECO26_1061

208. Nicotinic acid uptake (periplasm) (NACtpp)
   Nicotinate [periplasm] => Nicotinate [cytosol]

209. NMN permease (periplasm) (NMNPtpp)
   NMN [periplasm] => NMN [cytosol]
   Genes: ECO26_0805

210. NMN transport via NMN glycohydrolase (periplasm) (NMNt7pp), EC 3.2.2.14
   H2O [cytosol] + NMN [periplasm] => H+ [cytosol] + alpha-D-Ribose 5-phosphate [cytosol] + Nicotinamide [cytosol]

211. Orotate transport via proton symport (2 H) (periplasm) (OROTt2_2pp)
   Orotate [periplasm] + 2 H+ [periplasm] => Orotate [cytosol] + 2 H+ [cytosol]
   Genes: ECO26_4618

212. phosphatidate transport via ABC system (n-C12:0, periplasm) (PA120abcpp)
   H2O [cytosol] + ATP [cytosol] + 1,2-didodecanoyl-sn-glycerol 3-phosphate [cytosol] => ADP [cytosol] + 1,2-didodecanoyl-sn-glycerol 3-phosphate [periplasm] + H+ [cytosol] + Phosphate [cytosol]
   Genes: ECO26_1040

213. phosphatidate transport via ABC system (n-C14:0, periplasm) (PA140abcpp)
   1,2-ditetradecanoyl-sn-glycerol 3-phosphate [cytosol] + H2O [cytosol] + ATP [cytosol] => ADP [cytosol] + 1,2-ditetradecanoyl-sn-glycerol 3-phosphate [periplasm] + H+ [cytosol] + Phosphate [cytosol]
   Genes: ECO26_1040

214. phosphatidate transport via ABC system (n-C14:1, periplasm) (PA141abcpp)
   H2O [cytosol] + ATP [cytosol] + 1,2-ditetradec-7-enoyl-sn-glycerol 3-phosphate [cytosol] => 1,2-ditetradec-7-enoyl-sn-glycerol 3-phosphate [periplasm] + ADP [cytosol] + H+ [cytosol] + Phosphate [cytosol]
   Genes: ECO26_1040

215. phosphatidate transport via ABC system (n-C16:0, periplasm) (PA160abcpp)
   1,2-dihexadecanoyl-sn-glycerol 3-phosphate [cytosol] + H2O [cytosol] + ATP [cytosol] => ADP [cytosol] + 1,2-dihexadecanoyl-sn-glycerol 3-phosphate [periplasm] + H+ [cytosol] + Phosphate [cytosol]
   Genes: ECO26_1040

216. phosphatidate transport via ABC system (n-C16:1, periplasm) (PA161abcpp)
   1,2-dihexadec-9-enoyl-sn-glycerol 3-phosphate [cytosol] + H2O [cytosol] + ATP [cytosol] => 1,2-dihexadec-9-enoyl-sn-glycerol 3-phosphate [periplasm] + ADP [cytosol] + H+ [cytosol] + Phosphate [cytosol]
   Genes: ECO26_1040

217. phosphatidate transport via ABC system (n-C18:0, periplasm) (PA180abcpp)
   1,2-dioctadecanoyl-sn-glycerol 3-phosphate [cytosol] + H2O [cytosol] + ATP [cytosol] => 1,2-dioctadecanoyl-sn-glycerol 3-phosphate [periplasm] + ADP [cytosol] + H+ [cytosol] + Phosphate [cytosol]
   Genes: ECO26_1040

218. phosphatidate transport via ABC system (n-C18:1, periplasm) (PA181abcpp)
   1,2-dioctadec-11-enoyl-sn-glycerol 3-phosphate [cytosol] + H2O [cytosol] + ATP [cytosol] => ADP [cytosol] + H+ [cytosol] + Phosphate [cytosol] + 1,2-dioctadec-11-enoyl-sn-glycerol 3-phosphate [periplasm]
   Genes: ECO26_1040

219. phenylacetaldehyde reversible transport via proton symport (periplasm) (PACALDt2rpp)
   Phenylacetaldehyde [periplasm] + H+ [periplasm] <=> Phenylacetaldehyde [cytosol] + H+ [cytosol]

220. phosphatidylethanolamine transport via ABC system (n-C12:0, periplasm) (PE120abcpp)
   H2O [cytosol] + ATP [cytosol] + phosphatidylethanolamine (didodecanoyl, n-C12:0) [cytosol] => phosphatidylethanolamine (didodecanoyl, n-C12:0) [periplasm] + H+ [cytosol] + ADP [cytosol] + Phosphate [cytosol]
   Genes: ECO26_1040

221. phosphatidylethanolamine transport via ABC system (n-C14:0, periplasm) (PE140abcpp)
   H2O [cytosol] + ATP [cytosol] + phosphatidylethanolamine (ditetradecanoyl, n-C14:0) [cytosol] => ADP [cytosol] + H+ [cytosol] + Phosphate [cytosol] + phosphatidylethanolamine (ditetradecanoyl, n-C14:0) [periplasm]
   Genes: ECO26_1040

222. phosphatidylethanolamine transport via ABC system (n-C14:1, periplasm) (PE141abcpp)
   H2O [cytosol] + ATP [cytosol] + phosphatidylethanolamine (ditetradec-7-enoyl, n-C14:1) [cytosol] => ADP [cytosol] + phosphatidylethanolamine (ditetradec-7-enoyl, n-C14:1) [periplasm] + H+ [cytosol] + Phosphate [cytosol]
   Genes: ECO26_1040

223. phosphatidylethanolamine transport via ABC system (n-C16:0, periplasm) (PE160abcpp)
   phosphatidylethanolamine (dihexadecanoyl, n-C16:0) [cytosol] + H2O [cytosol] + ATP [cytosol] => ADP [cytosol] + phosphatidylethanolamine (dihexadecanoyl, n-C16:0) [periplasm] + H+ [cytosol] + Phosphate [cytosol]
   Genes: ECO26_1040

224. phosphatidylethanolamine transport via ABC system (n-C16:1, periplasm) (PE161abcpp)
   H2O [cytosol] + ATP [cytosol] + phosphatidylethanolamine (dihexadec-9enoyl, n-C16:1) [cytosol] => ADP [cytosol] + phosphatidylethanolamine (dihexadec-9enoyl, n-C16:1) [periplasm] + H+ [cytosol] + Phosphate [cytosol]
   Genes: ECO26_1040

225. phosphatidylethanolamine transport via ABC system (n-C18:0, periplasm) (PE180abcpp)
   phosphatidylethanolamine (dioctadecanoyl, n-C18:0) [cytosol] + H2O [cytosol] + ATP [cytosol] => ADP [cytosol] + H+ [cytosol] + phosphatidylethanolamine (dioctadecanoyl, n-C18:0) [periplasm] + Phosphate [cytosol]
   Genes: ECO26_1040

226. phosphatidylethanolamine transport via ABC system (n-C18:1, periplasm) (PE181abcpp)
   H2O [cytosol] + ATP [cytosol] + phosphatidylethanolamine (dioctadec-11-enoyl, n-C18:1) [cytosol] => ADP [cytosol] + H+ [cytosol] + phosphatidylethanolamine (dioctadec-11-enoyl, n-C18:1) [periplasm] + Phosphate [cytosol]
   Genes: ECO26_1040

227. phosphatidylglycerol transport via ABC system (n-C12:0, periplasm) (PG120abcpp)
   H2O [cytosol] + ATP [cytosol] + Phosphatidylglycerol (didodecanoyl, n-C12:0) [cytosol] => Phosphatidylglycerol (didodecanoyl, n-C12:0) [periplasm] + ADP [cytosol] + H+ [cytosol] + Phosphate [cytosol]
   Genes: ECO26_1040

228. phosphatidylglycerol transport via ABC system (n-C14:0, periplasm) (PG140abcpp)
   Phosphatidylglycerol (ditetradecanoyl, n-C14:0) [cytosol] + H2O [cytosol] + ATP [cytosol] => ADP [cytosol] + H+ [cytosol] + Phosphatidylglycerol (ditetradecanoyl, n-C14:0) [periplasm] + Phosphate [cytosol]
   Genes: ECO26_1040

229. phosphatidylglycerol transport via ABC system (n-C14:1, periplasm) (PG141abcpp)
   H2O [cytosol] + Phosphatidylglycerol (ditetradec-7-enoyl, n-C14:1) [cytosol] + ATP [cytosol] => ADP [cytosol] + H+ [cytosol] + Phosphatidylglycerol (ditetradec-7-enoyl, n-C14:1) [periplasm] + Phosphate [cytosol]
   Genes: ECO26_1040

230. phosphatidylglycerol transport via ABC system (n-C16:0, periplasm) (PG160abcpp)
   H2O [cytosol] + ATP [cytosol] + Phosphatidylglycerol (dihexadecanoyl, n-C16:0) [cytosol] => Phosphatidylglycerol (dihexadecanoyl, n-C16:0) [periplasm] + ADP [cytosol] + H+ [cytosol] + Phosphate [cytosol]
   Genes: ECO26_1040

231. phosphatidylglycerol transport via ABC system (n-C16:1, periplasm) (PG161abcpp)
   H2O [cytosol] + ATP [cytosol] + Phosphatidylglycerol (dihexadec-9-enoyl, n-C16:1) [cytosol] => ADP [cytosol] + H+ [cytosol] + Phosphatidylglycerol (dihexadec-9-enoyl, n-C16:1) [periplasm] + Phosphate [cytosol]
   Genes: ECO26_1040

232. phosphatidylglycerol transport via ABC system (n-C18:0, periplasm) (PG180abcpp)
   Phosphatidylglycerol (dioctadecanoyl, n-C18:0) [cytosol] + H2O [cytosol] + ATP [cytosol] => ADP [cytosol] + H+ [cytosol] + Phosphatidylglycerol (dioctadecanoyl, n-C18:0) [periplasm] + Phosphate [cytosol]
   Genes: ECO26_1040

233. phosphatidylglycerol transport via ABC system (n-C18:1, periplasm) (PG181abcpp)
   H2O [cytosol] + Phosphatidylglycerol (dioctadec-11-enoyl, n-C18:1) [cytosol] + ATP [cytosol] => ADP [cytosol] + H+ [cytosol] + Phosphate [cytosol] + Phosphatidylglycerol (dioctadec-11-enoyl, n-C18:1) [periplasm]
   Genes: ECO26_1040

234. phosphatidylglycerophosphate transport via ABC system (n-C12:0, periplasm) (PGP120abcpp)
   H2O [cytosol] + ATP [cytosol] + Phosphatidylglycerophosphate (didodecanoyl, n-C12:0) [cytosol] => ADP [cytosol] + Phosphatidylglycerophosphate (didodecanoyl, n-C12:0) [periplasm] + H+ [cytosol] + Phosphate [cytosol]
   Genes: ECO26_1040

235. phosphatidylglycerophosphate transport via ABC system (n-C14:0, periplasm) (PGP140abcpp)
   Phosphatidylglycerophosphate (ditetradecanoyl, n-C14:0) [cytosol] + H2O [cytosol] + ATP [cytosol] => Phosphatidylglycerophosphate (ditetradecanoyl, n-C14:0) [periplasm] + ADP [cytosol] + H+ [cytosol] + Phosphate [cytosol]
   Genes: ECO26_1040

236. phosphatidylglycerophosphate transport via ABC system (n-C14:1, periplasm) (PGP141abcpp)
   H2O [cytosol] + ATP [cytosol] + Phosphatidylglycerophosphate (ditetradec-7-enoyl, n-C14:1) [cytosol] => ADP [cytosol] + H+ [cytosol] + Phosphate [cytosol] + Phosphatidylglycerophosphate (ditetradec-7-enoyl, n-C14:1) [periplasm]
   Genes: ECO26_1040

237. phosphatidylglycerophosphate transport via ABC system (n-C16:0, periplasm) (PGP160abcpp)
   Phosphatidylglycerophosphate (dihexadecanoyl, n-C16:0) [cytosol] + H2O [cytosol] + ATP [cytosol] => ADP [cytosol] + H+ [cytosol] + Phosphatidylglycerophosphate (dihexadecanoyl, n-C16:0) [periplasm] + Phosphate [cytosol]
   Genes: ECO26_1040

238. phosphatidylglycerophosphate transport via ABC system (n-C16:1, periplasm) (PGP161abcpp)
   H2O [cytosol] + Phosphatidylglycerophosphate (dihexadec-9-enoyl, n-C16:1) [cytosol] + ATP [cytosol] => ADP [cytosol] + H+ [cytosol] + Phosphate [cytosol] + Phosphatidylglycerophosphate (dihexadec-9-enoyl, n-C16:1) [periplasm]
   Genes: ECO26_1040

239. phosphatidylglycerophosphate transport via ABC system (n-C18:0, periplasm) (PGP180abcpp)
   H2O [cytosol] + ATP [cytosol] + Phosphatidylglycerophosphate (dioctadecanoyl, n-C18:0) [cytosol] => ADP [cytosol] + Phosphate [cytosol] + H+ [cytosol] + Phosphatidylglycerophosphate (dioctadecanoyl, n-C18:0) [periplasm]
   Genes: ECO26_1040

240. phosphatidylglycerophosphate transport via ABC system (n-C18:1, periplasm) (PGP181abcpp)
   Phosphatidylglycerophosphate (dioctadec-11-enoyl, n-C18:1) [cytosol] + H2O [cytosol] + ATP [cytosol] => H+ [cytosol] + Phosphate [cytosol] + ADP [cytosol] + Phosphatidylglycerophosphate (dioctadec-11-enoyl, n-C18:1) [periplasm]
   Genes: ECO26_1040

241. protoheme transport via ABC system (periplasm) (PHEMEabcpp), EC 3.6.3.41
   H2O [cytosol] + ATP [cytosol] + Protoheme [cytosol] => ADP [cytosol] + Protoheme [periplasm] + H+ [cytosol] + Phosphate [cytosol]
   Genes: ECO26_3127 and ECO26_3126 and ECO26_3125 and ECO26_3124 and ECO26_3123

242. L-phenylalanine reversible transport via proton symport (periplasm) (PHEt2rpp)
   L-Phenylalanine [periplasm] + H+ [periplasm] <=> L-Phenylalanine [cytosol] + H+ [cytosol]
   Genes: ECO26_2071 or ECO26_0114 or ECO26_0648

243. Pantothenate sodium symporter (periplasm) (PNTOt4pp)
   Sodium [periplasm] + (R)-Pantothenate [periplasm] => Sodium [cytosol] + (R)-Pantothenate [cytosol]
   Genes: ECO26_4364

244. propanal transport via channel (periplasm) (PPALtpp)
   Propanal [cytosol] <=> Propanal [periplasm]

245. Na+/Propionate symporter (periplasm) (PPAt4pp)
   Sodium [periplasm] + Propionate (n-C3:0) [periplasm] => Sodium [cytosol] + Propionate (n-C3:0) [cytosol]
   Genes: ECO26_1253

246. 3-phenylpropionate transport via proton symport, reversible (periplasm) (PPPNt2rpp)
   H+ [periplasm] + Phenylpropanoate [periplasm] <=> Phenylpropanoate [cytosol] + H+ [cytosol]
   Genes: ECO26_3583

247. L-Prolinylglycine (Pro-Gly) transport via ABC system (periplasm) (PROGLYabcpp)
   H2O [cytosol] + ATP [cytosol] + L-Prolinylglycine [periplasm] => ADP [cytosol] + L-Prolinylglycine [cytosol] + H+ [cytosol] + Phosphate [cytosol]
   Genes: ECO26_4638 and ECO26_4637 and ECO26_4636 and ECO26_4635 and ECO26_4634

248. L-proline transport via ABC system (periplasm) (PROabcpp)
   H2O [cytosol] + L-Proline [periplasm] + ATP [cytosol] => ADP [cytosol] + H+ [cytosol] + Phosphate [cytosol] + L-Proline [cytosol]
   Genes: ECO26_3746 and ECO26_3747 and ECO26_3748

249. L-proline reversible transport via proton symport (periplasm) (PROt2rpp)
   H+ [periplasm] + L-Proline [periplasm] <=> H+ [cytosol] + L-Proline [cytosol]
   Genes: ECO26_5223

250. Na+/Proline-L symporter (periplasm) (PROt4pp)
   Sodium [periplasm] + L-Proline [periplasm] => Sodium [cytosol] + L-Proline [cytosol]
   Genes: ECO26_1253

251. psicoselysine transport via proton symport (periplasm) (PSCLYSt2pp)
   psicoselysine [periplasm] + H+ [periplasm] => psicoselysine [cytosol] + H+ [cytosol]
   Genes: ECO26_4459

252. putrescine transport via ABC system (periplasm) (PTRCabcpp), EC 3.6.3.31
   H2O [cytosol] + ATP [cytosol] + Putrescine [periplasm] => ADP [cytosol] + H+ [cytosol] + Putrescine [cytosol] + Phosphate [cytosol]
   Genes: (ECO26_0981 and ECO26_0982 and ECO26_0983 and ECO26_0984) or (ECO26_1643 and ECO26_1642 and ECO26_1457 and ECO26_1456) or (ECO26_2039 and ECO26_2040 and ECO26_2041 and ECO26_2042)

253. putrescine/ornithine antiporter (periplasm) (PTRCORNt7pp)
   Ornithine [cytosol] + Putrescine [periplasm] <=> Ornithine [periplasm] + Putrescine [cytosol]
   Genes: ECO26_0754

254. arginine/ornithine antiporter (periplasm) (ARGORNt7pp)
   Ornithine [cytosol] + L-Arginine [periplasm] <=> Ornithine [periplasm] + L-Arginine [cytosol]
   Genes: ECO26_2333

255. Arginine/agmatine antiport (periplasm) (ARGAGMt7pp)
   Agmatine [cytosol] + L-Arginine [periplasm] <=> Agmatine [periplasm] + L-Arginine [cytosol]
   Genes: ECO26_5227

256. L-arginine transport out via proton antiport (cytoplasm to periplasm) (ARGt3pp)
   H+ [periplasm] + L-Arginine [cytosol] => L-Arginine [periplasm] + H+ [cytosol]
   Genes: ECO26_4010

257. L-arginine transport via ABC system (periplasm) (ARGabcpp), EC 3.6.3.21
   L-Arginine [periplasm] + H2O [cytosol] + ATP [cytosol] => ADP [cytosol] + L-Arginine [cytosol] + H+ [cytosol] + Phosphate [cytosol]
   Genes: (ECO26_3298 and ECO26_3295 and ECO26_3294 and ECO26_3296) or (ECO26_0990 and ECO26_0987 and ECO26_0988 and ECO26_0991 and ECO26_0989)

258. ornithine transport via ABC system (periplasm) (ORNabcpp), EC 3.6.3.21
   H2O [cytosol] + Ornithine [periplasm] + ATP [cytosol] => ADP [cytosol] + Ornithine [cytosol] + H+ [cytosol] + Phosphate [cytosol]
   Genes: ECO26_3298 and ECO26_3295 and ECO26_3294 and ECO26_3296

259. putrescine transport in via proton symport (PTRCt2pp)
   H+ [periplasm] + Putrescine [periplasm] => Putrescine [cytosol] + H+ [cytosol]
   Genes: ECO26_1863 or ECO26_0754

260. pyridoxamine import (PYDAMtpp)
   Pyridoxamine [periplasm] => Pyridoxamine [cytosol]

261. pyridoxine import (PYDXNtpp)
   Pyridoxine [periplasm] => Pyridoxine [cytosol]

262. pyridoxal import (PYDXtpp)
   Pyridoxal [periplasm] => Pyridoxal [cytosol]

263. Quinate transport (periplasm) (QUIN2tpp)
   Quinate [periplasm] <=> Quinate [cytosol]

264. D-ribose transport via ABC system (periplasm) (RIBabcpp), EC 3.6.3.17
   H2O [cytosol] + ATP [cytosol] + D-Ribose [periplasm] => ADP [cytosol] + D-Ribose [cytosol] + H+ [cytosol] + Phosphate [cytosol]
   Genes: (ECO26_5398 and ECO26_5395 and ECO26_5396 and ECO26_5397) or (ECO26_4829 and ECO26_4827 and ECO26_4828 and ECO26_4830)

265. L-rhamnose transport via proton symport (periplasm) (RMNtpp)
   H+ [periplasm] + L-Rhamnose [periplasm] => L-Rhamnose [cytosol] + H+ [cytosol]
   Genes: ECO26_4677

266. D-sorbitol transport via PEP:Pyr PTS (periplasm) (SBTptspp)
   Phosphoenolpyruvate [cytosol] + D-Sorbitol [periplasm] => D-Sorbitol 6-phosphate [cytosol] + Pyruvate [cytosol]
   Genes: ECO26_3468 and ECO26_3469 and ECO26_3765 and ECO26_3767 and ECO26_3766

267. L-serine reversible transport via proton symport (periplasm) (SERt2rpp)
   H+ [periplasm] + L-Serine [periplasm] <=> L-Serine [cytosol] + H+ [cytosol]
   Genes: ECO26_3866 or ECO26_4221

268. L-serine via sodium symport (periplasm) (SERt4pp)
   Sodium [periplasm] + L-Serine [periplasm] => Sodium [cytosol] + L-Serine [cytosol]
   Genes: ECO26_4192

269. shikimate transport in via proton symport (periplasm) (SKMt2pp)
   Shikimate [periplasm] + H+ [periplasm] => Shikimate [cytosol] + H+ [cytosol]
   Genes: ECO26_2874

270. sucrose transport via PEP:Pyr  (periplasm) (SUCptspp)
   Phosphoenolpyruvate [cytosol] + Sucrose [periplasm] => Pyruvate [cytosol] + Sucrose 6-phosphate [cytosol]
   Genes: ECO26_3470 and ECO26_3481 and ECO26_3468 and ECO26_3469

271. sulfoacetate transport via ABC system (periplasm) (SULFACabcpp)
   sulfoacetate [periplasm] + H2O [cytosol] + ATP [cytosol] => ADP [cytosol] + sulfoacetate [cytosol] + H+ [cytosol] + Phosphate [cytosol]
   Genes: ECO26_1063 and ECO26_1060 and ECO26_1061

272. D-tartrate transport via proton symport (3 H) (periplasm) (TARTt2_3pp)
   D-tartrate [periplasm] + 3 H+ [periplasm] => D-tartrate [cytosol] + 3 H+ [cytosol]
   Genes: ECO26_5235

273. taurine transport via ABC system (periplasm) (TAURabcpp), EC 3.6.3.36
   Taurine [periplasm] + H2O [cytosol] + ATP [cytosol] => Taurine [cytosol] + ADP [cytosol] + H+ [cytosol] + Phosphate [cytosol]
   Genes: ECO26_0398 and ECO26_0399 and ECO26_0400

274. thiol:disulfide reductase (DsbC) (TDSR1)
   protein disulfide isomerase II (oxidized) [periplasm] + fused thiol:disulfide interchange protein (reduced) [cytosol] => protein disulfide isomerase II (reduced) [periplasm] + fused thiol:disulfide interchange protein (oxidized) [cytosol]
   Genes: ECO26_3982 and ECO26_5302

275. thiol:disulfide reductase (DsbG) (TDSR2)
   periplasmic disulfide isomerase/thiol-disulphide oxidase (oxidized) [periplasm] + fused thiol:disulfide interchange protein (reduced) [cytosol] => periplasmic disulfide isomerase/thiol-disulphide oxidase (reduced) [periplasm] + fused thiol:disulfide interchange protein (oxidized) [cytosol]
   Genes: ECO26_5302 and ECO26_0680

276. thymidine transport in via proton symport (periplasm) (THMDt2pp)
   H+ [periplasm] + Thymidine [periplasm] => Thymidine [cytosol] + H+ [cytosol]
   Genes: ECO26_3452 or ECO26_4066

277. thymidine transport in via proton symport, reversible (periplasm) (THMDt2rpp)
   H+ [periplasm] + Thymidine [periplasm] <=> Thymidine [cytosol] + H+ [cytosol]
   Genes: ECO26_3458

278. thiamine transport via ABC system (periplasm) (THMabcpp)
   Thiamin [periplasm] + H2O [cytosol] + ATP [cytosol] => ADP [cytosol] + Thiamin [cytosol] + H+ [cytosol] + Phosphate [cytosol]
   Genes: ECO26_0070 and ECO26_0069 and ECO26_0068

279. thymine transport out via proton antiport (periplasm) (THYMt3pp)
   Thymine [cytosol] + H+ [periplasm] => Thymine [periplasm] + H+ [cytosol]

280. trehalose transport via PEP:Pyr PTS (periplasm) (TREptspp), EC 2.7.1.69
   Phosphoenolpyruvate [cytosol] + Trehalose [periplasm] => Pyruvate [cytosol] + alpha,alpha'-Trehalose 6-phosphate [cytosol]
   Genes: ECO26_3470 and ECO26_3468 and ECO26_3469 and treB

281. L-tryptophan reversible transport via proton symport (periplasm) (TRPt2rpp)
   H+ [periplasm] + L-Tryptophan [periplasm] <=> L-Tryptophan [cytosol] + H+ [cytosol]
   Genes: ECO26_4267 or ECO26_4873 or ECO26_2071 or ECO26_0114

282. L-tyrosine reversible transport via proton symport (periplasm) (TYRt2rpp)
   L-Tyrosine [periplasm] + H+ [periplasm] <=> L-Tyrosine [cytosol] + H+ [cytosol]
   Genes: ECO26_2071 or ECO26_2756 or ECO26_0114 or ECO26_0648

283. uracil transport in via proton symport (periplasm) (URAt2pp)
   H+ [periplasm] + Uracil [periplasm] => Uracil [cytosol] + H+ [cytosol]
   Genes: ECO26_3544

284. uracil transport in via proton symport, reversible (periplasm) (URAt2rpp)
   H+ [periplasm] + Uracil [periplasm] <=> Uracil [cytosol] + H+ [cytosol]
   Genes: ECO26_1244

285. Urea transport via facilitate diffusion (periplasm) (UREAtpp)
   Urea [periplasm] <=> Urea [cytosol]
   Genes: ECO26_4658

286. uridine transport in via proton symport (periplasm) (URIt2pp)
   Uridine [periplasm] + H+ [periplasm] => Uridine [cytosol] + H+ [cytosol]
   Genes: ECO26_3452 or ECO26_4066

287. uridine transport in via proton symport, reversible (periplasm) (URIt2rpp)
   Uridine [periplasm] + H+ [periplasm] <=> H+ [cytosol] + Uridine [cytosol]
   Genes: ECO26_3458

288. L-valine transport via ABC system (periplasm) (VALabcpp)
   H2O [cytosol] + ATP [cytosol] + L-Valine [periplasm] => L-Valine [cytosol] + ADP [cytosol] + H+ [cytosol] + Phosphate [cytosol]
   Genes: ECO26_4541 and ECO26_4542 and ECO26_4544 and ECO26_4547 and ECO26_4543

289. L-valine reversible transport via proton symport (periplasm) (VALt2rpp)
   H+ [periplasm] + L-Valine [periplasm] <=> L-Valine [cytosol] + H+ [cytosol]
   Genes: ECO26_0433 or (ECO26_3751 and ECO26_3750)

290. xanthine transport in via proton symport (periplasm) (XANt2pp)
   H+ [periplasm] + Xanthine [periplasm] => Xanthine [cytosol] + H+ [cytosol]
   Genes: ECO26_4945 or ECO26_3971

291. xanthine reversible transport (periplasm) (XANtpp)
   Xanthine [periplasm] <=> Xanthine [cytosol]

292. Xanthosine transport via proton symport (periplasm) (XTSNt2rpp)
   H+ [periplasm] + Xanthosine [periplasm] <=> Xanthosine [cytosol] + H+ [cytosol]
   Genes: ECO26_3458

293. L-xylulose transport in via proton symport (periplasm) (XYLUt2pp)
   L-Xylulose [periplasm] + H+ [periplasm] => L-Xylulose [cytosol] + H+ [cytosol]
   Genes: ECO26_5024 and ECO26_5023 and ECO26_5022

294. D-xylose transport via ABC system (periplasm) (XYLabcpp)
   H2O [cytosol] + ATP [cytosol] + D-Xylose [periplasm] => ADP [cytosol] + H+ [cytosol] + D-Xylose [cytosol] + Phosphate [cytosol]
   Genes: ECO26_5035 and ECO26_5034 and ECO26_5033

295. D-xylose transport in via proton symport (periplasm) (XYLt2pp)
   D-Xylose [periplasm] + H+ [periplasm] => D-Xylose [cytosol] + H+ [cytosol]
   Genes: ECO26_5146

296. hexanoate transport via proton symport, reversible (periplasm) (HEXt2rpp)
   H+ [periplasm] + Hexanoate (n-C6:0) [periplasm] <=> H+ [cytosol] + Hexanoate (n-C6:0) [cytosol]

297. 1-deoxy-d-xyluose transport (DXYLUDtpp)
   1-deoxy-D-xylulose [periplasm] + H+ [periplasm] => 1-deoxy-D-xylulose [cytosol] + H+ [cytosol]

298. 4-hydroxy-L-threonine transport (4HTHRtrpp)
   H+ [periplasm] + 4-Hydroxy-L-threonine [periplasm] <=> 4-Hydroxy-L-threonine [cytosol] + H+ [cytosol]
   Genes: ECO26_4221

299. N-Acetyl-D-galactosamine transport via PEP:Pyr PTS  (periplasm) (ACGALptspp)
   Phosphoenolpyruvate [cytosol] + N-Acetyl-D-galactosamine [periplasm] => Pyruvate [cytosol] + N Acetyl D galactosamine 6 phosphate [cytosol]
   Genes: ECO26_4236 and ECO26_4237 and ECO26_4238 and ECO26_4239 and ECO26_4240

300. L-arabinose transport via ABC system (periplasm) (ARBabcpp), EC 3.6.3.17
   H2O [cytosol] + L-Arabinose [periplasm] + ATP [cytosol] => ADP [cytosol] + L-Arabinose [cytosol] + H+ [cytosol] + Phosphate [cytosol]
   Genes: ECO26_2750 and ECO26_2749 and ECO26_2748

301. L-arabinose transport via proton symport (periplasm) (ARBt2rpp)
   H+ [periplasm] + L-Arabinose [periplasm] <=> H+ [cytosol] + L-Arabinose [cytosol]
   Genes: ECO26_3914

302. L-arabinose transport via proton antiport (periplasm) (ARBt3ipp)
   H+ [periplasm] + L-Arabinose [cytosol] => L-Arabinose [periplasm] + H+ [cytosol]
   Genes: ECO26_2130

303. Lysine/Cadaverine antiporter (periplasm) (CADVtpp)
   H+ [periplasm] + L-Lysine [periplasm] + 1,5-Diaminopentane [cytosol] => 1,5-Diaminopentane [periplasm] + L-Lysine [cytosol] + H+ [cytosol]
   Genes: ECO26_5244

304. L-lysine transport out via proton antiport (cytoplasm to periplasm) (LYSt3pp)
   H+ [periplasm] + L-Lysine [cytosol] => H+ [cytosol] + L-Lysine [periplasm]
   Genes: ECO26_4010

305. L-lysine transport via ABC system (periplasm) (LYSabcpp), EC 3.6.3.21
   H2O [cytosol] + ATP [cytosol] + L-Lysine [periplasm] => ADP [cytosol] + L-Lysine [cytosol] + H+ [cytosol] + Phosphate [cytosol]
   Genes: ECO26_3298 and ECO26_3295 and ECO26_3294 and ECO26_3296

306. L-lysine transport in via proton symport (periplasm) (LYSt2pp)
   H+ [periplasm] + L-Lysine [periplasm] => L-Lysine [cytosol] + H+ [cytosol]
   Genes: ECO26_3068

307. D-carnitine transport via ABC system (periplasm) (CRNDabcpp)
   H2O [cytosol] + ATP [cytosol] + D-Carnitine [periplasm] => ADP [cytosol] + D-Carnitine [cytosol] + Phosphate [cytosol] + H+ [cytosol]
   Genes: ECO26_3746 and ECO26_3747 and ECO26_3748

308. D-carnitine outward transport (H+ antiport) (CRNDt2rpp)
   H+ [periplasm] + D-Carnitine [periplasm] <=> D-Carnitine [cytosol] + H+ [cytosol]
   Genes: ECO26_5223

309. L-carnitine/D-carnitine antiporter (periplasm) (CRNt8pp)
   D-Carnitine [cytosol] + L-Carnitine [periplasm] => L-Carnitine [cytosol] + D-Carnitine [periplasm]
   Genes: ECO26_0041

310. L-cysteine export via ABC system (cytoplasm to periplasm) (CYSabc2pp), EC 3.6.3.21
   L-Cysteine [cytosol] + H2O [cytosol] + ATP [cytosol] => ADP [cytosol] + H+ [cytosol] + Phosphate [cytosol] + L-Cysteine [periplasm]
   Genes: ECO26_1012 and ECO26_1013

311. L-cysteine uptake via ABC system (periplasm) (CYSabcpp), EC 3.6.3.21
   H2O [cytosol] + ATP [cytosol] + L-Cysteine [periplasm] => ADP [cytosol] + L-Cysteine [cytosol] + Phosphate [cytosol] + H+ [cytosol]

312. L-cysteine export via facilitated transport (CYStpp)
   L-Cysteine [cytosol] => L-Cysteine [periplasm]
   Genes: ECO26_3625 or ECO26_2141

313. formate transport via proton symport (uptake only, periplasm) (FORt2pp)
   H+ [periplasm] + Formate [periplasm] => Formate [cytosol] + H+ [cytosol]
   Genes: ECO26_1030 or ECO26_3539

314. formate transport via diffusion (cytoplasm to periplasm) (FORtppi)
   Formate [cytosol] => Formate [periplasm]
   Genes: ECO26_1030 or ECO26_3539

315. glutathione export via ABC system (cytoplasm to periplasm) (GTHRDabc2pp)
   H2O [cytosol] + ATP [cytosol] + Reduced glutathione [cytosol] => ADP [cytosol] + Reduced glutathione [periplasm] + H+ [cytosol] + Phosphate [cytosol]
   Genes: ECO26_1012 and ECO26_1013

316. Reduced glutathione via ABC system (periplasm) (GTHRDabcpp)
   H2O [cytosol] + ATP [cytosol] + Reduced glutathione [periplasm] => ADP [cytosol] + H+ [cytosol] + Phosphate [cytosol] + Reduced glutathione [cytosol]
   Genes: ECO26_0956 and ECO26_0957 and ECO26_0958 and ECO26_0959

317. Lactose transport via proton aniport (periplasm) (LCTSt3ipp)
   H+ [periplasm] + Lactose [cytosol] => Lactose [periplasm] + H+ [cytosol]
   Genes: ECO26_3082 or ECO26_0073 or ECO26_2130

318. Lactose transport via proton symport (periplasm) (LCTStpp)
   H+ [periplasm] + Lactose [periplasm] <=> H+ [cytosol] + Lactose [cytosol]
   Genes: ECO26_0379

319. melibiose transport in via symport (periplasm) (MELIBt2pp)
   H+ [periplasm] + Melibiose [periplasm] => Melibiose [cytosol] + H+ [cytosol]
   Genes: ECO26_5232

320. melibiose transport in via antiport (periplasm) (MELIBt3ipp)
   Melibiose [cytosol] + H+ [periplasm] => H+ [cytosol] + Melibiose [periplasm]
   Genes: ECO26_2130

321. spermidine transport via ABC system (periplasm) (SPMDabcpp), EC 3.6.3.31
   H2O [cytosol] + ATP [cytosol] + Spermidine [periplasm] => ADP [cytosol] + H+ [cytosol] + Spermidine [cytosol] + Phosphate [cytosol]
   Genes: (ECO26_1643 and ECO26_1642 and ECO26_1457 and ECO26_1456) or (ECO26_2039 and ECO26_2040 and ECO26_2041 and ECO26_2042)

322. spermidine transport out via proton antiport (periplasm) (SPMDt3pp)
   H+ [periplasm] + Spermidine [cytosol] => H+ [cytosol] + Spermidine [periplasm]
   Genes: ECO26_2303 and ECO26_2304

323. L-threonine transport via ABC system (periplasm) (THRabcpp)
   L-Threonine [periplasm] + H2O [cytosol] + ATP [cytosol] => ADP [cytosol] + H+ [cytosol] + Phosphate [cytosol] + L-Threonine [cytosol]
   Genes: ECO26_4541 and ECO26_4542 and ECO26_4544 and ECO26_4547 and ECO26_4543

324. L-threonine efflux transport via proton antiport (periplasm) (THRt2pp)
   H+ [periplasm] + L-Threonine [cytosol] => L-Threonine [periplasm] + H+ [cytosol]
   Genes: ECO26_0940 or ECO26_4762

325. L-threonine reversible transport via proton symport (periplasm) (THRt2rpp)
   L-Threonine [periplasm] + H+ [periplasm] <=> H+ [cytosol] + L-Threonine [cytosol]
   Genes: ECO26_4221

326. L-threonine  via sodium symport (periplasm) (THRt4pp)
   L-Threonine [periplasm] + Sodium [periplasm] => Sodium [cytosol] + L-Threonine [cytosol]
   Genes: ECO26_4192

327. D-arabinose transport via proton symport (periplasm) (DARBt2rpp)
   D-Arabinose [periplasm] + H+ [periplasm] <=> D-Arabinose [cytosol] + H+ [cytosol]
   Genes: ECO26_3914

328. D-arabinose transport via proton antiport (periplasm) (DARBt3ipp)
   H+ [periplasm] + D-Arabinose [cytosol] => D-Arabinose [periplasm] + H+ [cytosol]
   Genes: ECO26_2130

329. D-arabinose transport via ABC system (periplasm) (DARBabcpp)
   D-Arabinose [periplasm] + H2O [cytosol] + ATP [cytosol] => ADP [cytosol] + H+ [cytosol] + D-Arabinose [cytosol] + Phosphate [cytosol]
   Genes: ECO26_2750 and ECO26_2749 and ECO26_2748